AraGEM (desmondlun/MOST): alpha-Linolenic acid metabolism
Organism: Arabidopsis thaliana
19 reactions and 20 genes.

1. LOX3 (Lipoxygenase 3); iron ion binding / lipoxygenase/ metal ion binding / oxidoreductase, acting on single donors with incorporation of molecular oxygen, incorporation of two atoms of oxygen, EC 1.13.11.12
   (9Z,12Z,15Z)-Octadecatrienoic acid + Oxygen_c → 9(S)-HPOT  (cytosol)
   Genes: LOX3 [AT1G17420] or LOX1 [AT1G55020] or LOX6 [AT1G67560] or LOX4 [AT1G72520] or LOX5 [AT3G22400] or LOX2 [AT3G45140]

2. AOS (ALLENE OXIDE SYNTHASE); hydro-lyase/ oxygen binding, EC 4.2.1.92
   9(S)-HPOT → 9,10-EOT + H2O_c  (cytosol)
   Genes: AOS [AT5G42650]

3. MFP2 (MULTIFUNCTIONAL PROTEIN); enoyl-CoA hydratase, EC 4.2.1.17, 1.1.1.35, 1.1.1.211
   trans-2-Enoyl-OPC8-CoA + H2O_c → 3-Hydroxy-OPC8-CoA  (cytosol)
   Genes: MFP2 [AT3G06860] or AIM1 [AT4G29010]

4. MFP2 (MULTIFUNCTIONAL PROTEIN); enoyl-CoA hydratase, EC 4.2.1.17, 1.1.1.35, 1.1.1.211
   3-Hydroxy-OPC8-CoA + NAD+ → 3-Oxo-OPC8-CoA + NADH + H+_c  (cytosol)
   Genes: MFP2 [AT3G06860] or AIM1 [AT4G29010]

5. acetyl-CoA C-acyltransferase, putative / 3-ketoacyl-CoA thiolase, putative, EC 2.3.1.16
   CoA_c + 3-Oxo-OPC8-CoA → OPC6-CoA + Acetyl-CoA  (cytosol)
   Genes: PKT4 [AT1G04710] or PKT3 [AT2G33150] or KAT5 [AT5G48880]

6. ACX3 (ACYL-COA OXIDASE 3); acyl-CoA oxidase, EC 1.3.3.6
   OPC6-CoA + FAD → trans-2-Enoyl-OPC6-CoA + FADH2  (cytosol)
   Genes: ACX3 [AT1G06290] or ACX6 [AT1G06310] or ACX5 [AT2G35690] or ACX4 [AT3G51840] or ACX1 [AT4G16760] or ACX2 [AT5G65110]

7. MFP2 (MULTIFUNCTIONAL PROTEIN); enoyl-CoA hydratase, EC 4.2.1.17, 1.1.1.35, 1.1.1.211
   trans-2-Enoyl-OPC6-CoA + H2O_c → 3-Hydroxy-OPC6-CoA  (cytosol)
   Genes: MFP2 [AT3G06860] or AIM1 [AT4G29010]

8. MFP2 (MULTIFUNCTIONAL PROTEIN); enoyl-CoA hydratase, EC 4.2.1.17, 1.1.1.35, 1.1.1.211
   3-Hydroxy-OPC6-CoA + NAD+ → 3-Oxo-OPC6-CoA + NADH + H+_c  (cytosol)
   Genes: MFP2 [AT3G06860] or AIM1 [AT4G29010]

9. acetyl-CoA C-acyltransferase, putative / 3-ketoacyl-CoA thiolase, putative, EC 2.3.1.16
   CoA_c + 3-Oxo-OPC6-CoA → OPC4-CoA + Acetyl-CoA  (cytosol)
   Genes: PKT4 [AT1G04710] or PKT3 [AT2G33150] or KAT5 [AT5G48880]

10. ACX3 (ACYL-COA OXIDASE 3); acyl-CoA oxidase, EC 1.3.3.6
   OPC4-CoA + FAD → trans-2-Enoyl-OPC4-CoA + FADH2  (cytosol)
   Genes: ACX3 [AT1G06290] or ACX6 [AT1G06310] or ACX5 [AT2G35690] or ACX4 [AT3G51840] or ACX1 [AT4G16760] or ACX2 [AT5G65110]

11. MFP2 (MULTIFUNCTIONAL PROTEIN); enoyl-CoA hydratase, EC 4.2.1.17, 1.1.1.35, 1.1.1.211
   trans-2-Enoyl-OPC4-CoA + H2O_c → 3-Hydroxy-OPC4-CoA  (cytosol)
   Genes: MFP2 [AT3G06860] or AIM1 [AT4G29010]

12. MFP2 (MULTIFUNCTIONAL PROTEIN); enoyl-CoA hydratase, EC 4.2.1.17, 1.1.1.35, 1.1.1.211
   3-Hydroxy-OPC4-CoA + NAD+ → 3-Oxo-OPC4-CoA + NADH + H+_c  (cytosol)
   Genes: MFP2 [AT3G06860] or AIM1 [AT4G29010]

13. acetyl-CoA C-acyltransferase, putative / 3-ketoacyl-CoA thiolase, putative, EC 2.3.1.16
   CoA_c + 3-Oxo-OPC4-CoA → (+)-7-Isojasmonic acid CoA + Acetyl-CoA  (cytosol)
   Genes: PKT4 [AT1G04710] or PKT3 [AT2G33150] or KAT5 [AT5G48880]

14. HPL1 (HYDROPEROXIDE LYASE 1); heme binding / iron ion binding / monooxygenase, EC 4.1.2.-
   9(S)-HPOT → 9-Oxononanoic acid + 3,6-Nonadienal  (cytosol)
   Genes: HPL1 [AT4G15440]

15. LOX3 (Lipoxygenase 3); iron ion binding / lipoxygenase/ metal ion binding / oxidoreductase, acting on single donors with incorporation of molecular oxygen, incorporation of two atoms of oxygen, EC 1.13.11.12
   (9Z,12Z,15Z)-Octadecatrienoic acid + Oxygen_c → 13(S)-HPOT  (cytosol)
   Genes: LOX3 [AT1G17420] or LOX1 [AT1G55020] or LOX6 [AT1G67560] or LOX4 [AT1G72520] or LOX5 [AT3G22400] or LOX2 [AT3G45140]

16. AOS (ALLENE OXIDE SYNTHASE); hydro-lyase/ oxygen binding, EC 4.2.1.92
   13(S)-HPOT → (9Z,15Z)-(13S)-12,13-Epoxyoctadeca-9,11,15-trienoic acid + H2O_c  (cytosol)
   Genes: AOS [AT5G42650]

17. HPL1 (HYDROPEROXIDE LYASE 1); heme binding / iron ion binding / monooxygenase, EC 4.1.2.-
   13(S)-HPOT → 12-Oxo-9(Z)-dodecenoic acid + 3-Hexenal  (cytosol)
   Genes: HPL1 [AT4G15440]

18. OPCL1 (OPC-8:0 COA LIGASE1); 4-coumarate-CoA ligase, EC 6.2.1.-
   ATP_c + 8-[(1R,2R)-3-Oxo-2-{(Z)-pent-2-enyl}cyclopentyl]octanoate + CoA_c → AMP_c + Pyrophosphate_c + OPC8-CoA  (cytosol)
   Genes: OPCL1 [AT1G20510]

19. ACX3 (ACYL-COA OXIDASE 3); acyl-CoA oxidase, EC 1.3.3.6
   OPC8-CoA + FAD → trans-2-Enoyl-OPC8-CoA + FADH2  (cytosol)
   Genes: ACX3 [AT1G06290] or ACX6 [AT1G06310] or ACX5 [AT2G35690] or ACX4 [AT3G51840] or ACX1 [AT4G16760] or ACX2 [AT5G65110]

Genes: AOS, LOX3, LOX1, LOX6, LOX4, LOX5, LOX2, HPL1, OPCL1, ACX3, ACX6, ACX5, ACX4, ACX1, ACX2, MFP2, AIM1, PKT4, PKT3, KAT5